One subsystem of Alcanivorax-pacificus (paromita98/RECONSTRUCTION-OF-GENOME-SCALE-METABOLIC-MODEL), a genome-scale metabolic model of Isoalcanivorax pacificus: 7 reactions and 4 genes.

1. L-Aspartate:2-oxoglutarate aminotransferase, EC 2.6.1.1
   2-Oxoglutarate + L-Aspartate <-> L-Glutamate + Oxaloacetate  (cytosol)
   Genes: NZ_CP004387_1_2312450_2313616 or NZ_CP004387_1_766804_765707
   KEGG R00355; MetaNetX MNXR96079

2. L-Phenylalanine:2-oxoglutarate aminotransferase, EC 2.6.1.1, 2.6.1.57, 2.6.1.27
   2-Oxoglutarate + L-Phenylalanine <-> L-Glutamate + Phenylpyruvate  (cytosol)
   Genes: NZ_CP004387_1_2312459_2313628 or NZ_CP004387_1_766804_765707
   MetaNetX MNXR102631

3. L-Tyrosine:2-oxoglutarate aminotransferase, EC 2.6.1.1
   2-Oxoglutarate + L-Tyrosine <-> L-Glutamate + p-hydroxyphenylpyruvate  (cytosol)
   Genes: NZ_CP004387_1_2312450_2313616 or NZ_CP004387_1_766804_765707 or NZ_CP004387_1_892379_893545
   KEGG R00734; MetaNetX MNXR105000

4. L-Cysteine:2-oxoglutarate aminotransferase, EC 2.6.1.1
   2-Oxoglutarate + L-Cysteine <-> L-Glutamate + Mercaptopyruvate  (cytosol)
   Genes: NZ_CP004387_1_2312450_2313616 or NZ_CP004387_1_766804_765707
   KEGG R00895, R00896; MetaNetX MNXR96990

5. L-Cysteate:2-oxoglutarate aminotransferase, EC 2.6.1.1
   2-Oxoglutarate + L-Cysteate <-> L-Glutamate + 3-Sulfopyruvate  (cytosol)
   Genes: NZ_CP004387_1_2312450_2313616 or NZ_CP004387_1_766804_765707
   KEGG R02433; MetaNetX MNXR95161

6. 3-Sulfino-L-alanine:2-oxoglutarate aminotransferase, EC 2.6.1.1
   2-Oxoglutarate + 3-Sulfinoalanine <-> L-Glutamate + 3-Sulfinopyruvate  (cytosol)
   Genes: NZ_CP004387_1_2312450_2313616 or NZ_CP004387_1_766804_765707
   KEGG R02619; MetaNetX MNXR107620

7. L-erythro-4-Hydroxyglutamate:2-oxoglutarate aminotransferase, EC 2.6.1.1
   2-Oxoglutarate + (2S,4R)-2-amino-4-hydroxypentanedioate <-> L-Glutamate + (2R)-2-hydroxy-4-oxopentanedioate  (cytosol)
   Genes: NZ_CP004387_1_2312450_2313616 or NZ_CP004387_1_766804_765707

Subsystem: L-aspartate biosynthesis